De Novo Triacylglycerol Biosynthesis TG(14:0/18:1(9Z)/20:3(5Z,8Z,11Z)) (SMP0072842, PW073858)

Organism: Bos taurus
Category: Metabolic

Description
A triglyceride (TG, triacylglycerol, TAG, or triacylglyceride) is an ester derived from glycerol and three fatty acids. Triglycerides are the main constituents of body fat in humans and other animals, as well as vegetable fat. They are also present in the blood to enable the bidirectional transference of adipose fat and blood glucose from the liver, and are a major component of human skin oils (Wikipedia). De novo biosynthesis of triglycerides is also known as the phosphatidic acid pathway, and it is mainly associated with the liver and adipose tissue. All membrane-localized enzymes are coloured dark green in the image. First, dihydroxyacetone phosphate (or glycerone phosphate) from glycolysis is used by the cytosolic enzyme glycerol-3-phosphate dehydrogenase [NAD(+)] to synthesize sn-glycerol 3-phosphate. Second, the mitochondrial outer membrane enzyme glycerol-3-phosphate acyltransferase esterifies an acyl-group to the sn-1 position of sn-glycerol 3-phosphate to form 1-acyl-sn-glycerol 3-phosphate (lysophosphatidic acid or LPA). The next three steps are localized to the endoplasmic reticulum membrane. The enzyme 1-acyl-sn-glycerol-3-phosphate acyltransferase converts LPA into phosphatidic acid (1,2-diacyl-sn-glycerol 3-phosphate) by esterifying an acyl-group to the sn-2 position of the glycerol backbone. Next, magnesium-dependent phosphatidate phosphatase catalyzes the conversion of phosphatidic acid into diacylglycerol. Last, the enzyme diacylglycerol O-acyltransferase synthesizes triacylglycerol from diacylglycerol and a fatty acyl-CoA.

Proteins
Glycerol-3-phosphate dehydrogenase [NAD(+)], cytoplasmic (GPD1, Q5EA88); Dihydroxyacetone phosphate acyltransferase (GNPAT, A4IF87); Lipin 1 (LPIN1, E1BPE8); Diacylglycerol O-acyltransferase 1 (DGAT1, Q8MK44); 1-acyl-sn-glycerol-3-phosphate acyltransferase alpha (AGPAT1, Q95JH2)

Metabolites
Coenzyme A; DG(14:0/18:1(9Z)/0:0); Dihydroxyacetone phosphate; Glycerol 3-phosphate; Hydrogen Ion; LPA(14:0/0:0); Meadoyl-CoA; NAD; NADH; Oleoyl-CoA; PA(14:0/18:1(9Z)); Phosphate; TG(14:0/18:1(9Z)/20:3(5Z,8Z,11Z)); Tetradecanoyl-CoA; Water

Reactions
1. NADH + Dihydroxyacetone phosphate + Hydrogen Ion => NAD + Glycerol 3-phosphate; catalyst: Glycerol-3-phosphate dehydrogenase [NAD(+)], cytoplasmic (GPD1)
2. Tetradecanoyl-CoA + Glycerol 3-phosphate => Coenzyme A + LPA(14:0/0:0); catalyst: Dihydroxyacetone phosphate acyltransferase (GNPAT)
3. Transport: LPA(14:0/0:0) [Mitochondrial Outer Membrane] => LPA(14:0/0:0) [Endoplasmic Reticulum Membrane]
4. Oleoyl-CoA + LPA(14:0/0:0) => Coenzyme A + PA(14:0/18:1(9Z)); catalyst: 1-acyl-sn-glycerol-3-phosphate acyltransferase alpha (AGPAT1)
5. Water + PA(14:0/18:1(9Z)) => DG(14:0/18:1(9Z)/0:0) + Phosphate; catalyst: Lipin 1 (LPIN1)
6. DG(14:0/18:1(9Z)/0:0) + Meadoyl-CoA => Coenzyme A + TG(14:0/18:1(9Z)/20:3(5Z,8Z,11Z)); catalyst: Diacylglycerol O-acyltransferase 1 (DGAT1)

Linked pathways
Glycolysis via Dihydroxyacetone phosphate